Organism: Homo sapiens

Associated metabolites:
PC(18:3(6Z,9Z,12Z)/20:3(6,8,11)-OH(5)); PC(18:3(6Z,9Z,12Z)/20:3(8Z,11Z,14Z)-2OH(5,6)); PC(18:3(6Z,9Z,12Z)/20:3(8Z,11Z,14Z)-O(5,6)); PC(18:3(6Z,9Z,12Z)/20:4(5E,8Z,12Z,14Z)-OH(11R)); PC(18:3(6Z,9Z,12Z)/20:4(5Z,7E,11Z,14Z)-OH(9)); PC(18:3(6Z,9Z,12Z)/20:4(5Z,8Z,10E,14Z)-OH(12S)); PC(18:3(6Z,9Z,12Z)/20:4(5Z,8Z,11Z,13E)+=O(15)); PC(18:3(6Z,9Z,12Z)/20:4(5Z,8Z,11Z,13E)-OH(15S)); PC(18:3(6Z,9Z,12Z)/20:4(5Z,8Z,11Z,14Z)-OH(16R)); PC(18:3(6Z,9Z,12Z)/20:4(5Z,8Z,11Z,14Z)-OH(17)); PC(18:3(6Z,9Z,12Z)/20:4(5Z,8Z,11Z,14Z)-OH(18R)); PC(18:3(6Z,9Z,12Z)/20:4(5Z,8Z,11Z,14Z)-OH(19S)); PC(18:3(6Z,9Z,12Z)/20:4(5Z,8Z,11Z,14Z)-OH(20)); PC(18:3(6Z,9Z,12Z)/20:4(6E,8Z,11Z,13E)-2OH(5S,15S)); PC(18:3(6Z,9Z,12Z)/20:4(6E,8Z,11Z,14Z)+=O(5)); PC(18:3(6Z,9Z,12Z)/20:4(6E,8Z,11Z,14Z)-OH(5S)); PC(18:3(6Z,9Z,12Z)/20:4(6Z,8E,10E,14Z)-2OH(5S,12R)); PC(18:3(6Z,9Z,12Z)/20:4(7E,9E,11Z,13E)-3OH(5S,6R,15S)); PC(18:3(6Z,9Z,12Z)/20:4(8Z,11Z,14Z,17Z)-2OH(5S,6R)); PC(18:3(6Z,9Z,12Z)/20:5(5Z,8Z,10E,14Z,17Z)-OH(12)); PC(18:3(6Z,9Z,12Z)/20:5(5Z,8Z,11Z,14Z,16E)-OH(18)); PC(18:3(6Z,9Z,12Z)/20:5(5Z,8Z,11Z,14Z,16E)-OH(18R)); PC(18:3(6Z,9Z,12Z)/20:5(6E,8Z,11Z,14Z,17Z)-OH(5)); PC(18:3(6Z,9Z,12Z)/20:5(7Z,9Z,11E,13E,17Z)-3OH(5,6,15)); PC(18:3(6Z,9Z,12Z)/22:5(4Z,7Z,10Z,13Z,19Z)-O(16,17)); PC(18:3(6Z,9Z,12Z)/22:6(4Z,7Z,10Z,12E,16Z,19Z)-OH(14)); PC(18:3(6Z,9Z,12Z)/22:6(4Z,7Z,10Z,13E,15E,19Z)-OH(17)); PC(18:3(6Z,9Z,12Z)/22:6(4Z,7Z,11E,13Z,15E,19Z)-2OH(10S,17)); PC(18:3(6Z,9Z,12Z)/22:6(4Z,8Z,10Z,13Z,16Z,19Z)-OH(7)); PC(18:3(6Z,9Z,12Z)/22:6(5Z,7Z,10Z,13Z,16Z,19Z)-OH(4)); PC(18:3(6Z,9Z,12Z)/22:6(5Z,8E,10Z,13Z,15E,19Z)-2OH(7S, 17S)); PC(18:3(6Z,9Z,12Z)/5-iso PGF2VI); PC(18:3(6Z,9Z,12Z)/6 keto-PGF1alpha); PC(18:3(6Z,9Z,12Z)/LTE4); PC(18:3(6Z,9Z,12Z)/PGD1); PC(18:3(6Z,9Z,12Z)/PGD2); PC(18:3(6Z,9Z,12Z)/PGE1); PC(18:3(6Z,9Z,12Z)/PGE2); PC(18:3(6Z,9Z,12Z)/PGF1alpha); PC(18:3(6Z,9Z,12Z)/PGF2alpha); PC(18:3(6Z,9Z,12Z)/PGJ2); PC(18:3(6Z,9Z,12Z)/TXB2); PC(18:3(9,11,15)-OH(13)/14:0); PC(18:3(9,11,15)-OH(13)/14:1(9Z)); PC(18:3(9,11,15)-OH(13)/15:0); PC(18:3(9,11,15)-OH(13)/16:0); PC(18:3(9,11,15)-OH(13)/16:1(9Z)); PC(18:3(9,11,15)-OH(13)/17:0); PC(18:3(9,11,15)-OH(13)/18:0); PC(18:3(9,11,15)-OH(13)/18:1(11Z)); PC(18:3(9,11,15)-OH(13)/18:1(9Z)); PC(18:3(9,11,15)-OH(13)/18:2(9Z,12Z)); PC(18:3(9,11,15)-OH(13)/18:3(6Z,9Z,12Z)); PC(18:3(9,11,15)-OH(13)/18:3(9Z,12Z,15Z)); PC(18:3(9,11,15)-OH(13)/18:4(6Z,9Z,12Z,15Z)); PC(18:3(9,11,15)-OH(13)/20:0); PC(18:3(9,11,15)-OH(13)/20:1(11Z)); PC(18:3(9,11,15)-OH(13)/20:2(11Z,14Z)); PC(18:3(9,11,15)-OH(13)/20:3(5Z,8Z,11Z)); PC(18:3(9,11,15)-OH(13)/20:3(8Z,11Z,14Z)); PC(18:3(9,11,15)-OH(13)/20:4(5Z,8Z,11Z,14Z)); PC(18:3(9,11,15)-OH(13)/20:4(8Z,11Z,14Z,17Z)); PC(18:3(9,11,15)-OH(13)/20:5(5Z,8Z,11Z,14Z,17Z)); PC(18:3(9,11,15)-OH(13)/22:0); PC(18:3(9,11,15)-OH(13)/22:1(13Z)); PC(18:3(9,11,15)-OH(13)/22:2(13Z,16Z)); PC(18:3(9,11,15)-OH(13)/22:3(10Z,13Z,16Z)); PC(18:3(9,11,15)-OH(13)/22:4(7Z,10Z,13Z,16Z)); PC(18:3(9,11,15)-OH(13)/22:5(4Z,7Z,10Z,13Z,16Z)); PC(18:3(9,11,15)-OH(13)/22:5(7Z,10Z,13Z,16Z,19Z)); PC(18:3(9,11,15)-OH(13)/22:6(4Z,7Z,10Z,13Z,16Z,19Z)); PC(18:3(9,11,15)-OH(13)/24:0); PC(18:3(9,11,15)-OH(13)/24:1(15Z)); PC(18:3(9,11,15)-OH(13)/2:0); PC(18:3(9,11,15)-OH(13)/DiMe(11,3)); PC(18:3(9,11,15)-OH(13)/DiMe(11,5)); PC(18:3(9,11,15)-OH(13)/DiMe(13,5)); PC(18:3(9,11,15)-OH(13)/DiMe(9,3)); PC(18:3(9,11,15)-OH(13)/DiMe(9,5)); PC(18:3(9,11,15)-OH(13)/P-16:0); PC(18:3(9,11,15)-OH(13)/P-18:0); PC(18:3(9,11,15)-OH(13)/P-18:1(11Z)); PC(18:3(9,11,15)-OH(13)/P-18:1(9Z)); PC(18:3(9Z,12Z,15Z)/18:1(12Z)-2OH(9,10)); PC(18:3(9Z,12Z,15Z)/18:1(12Z)-O(9S,10R)); PC(18:3(9Z,12Z,15Z)/18:1(9Z)-O(12,13)); PC(18:3(9Z,12Z,15Z)/18:2(10E,12Z)+=O(9)); PC(18:3(9Z,12Z,15Z)/18:2(9Z,11E)+=O(13)); PC(18:3(9Z,12Z,15Z)/18:3(10,12,15)-OH(9)); PC(18:3(9Z,12Z,15Z)/18:3(9,11,15)-OH(13)); PC(18:3(9Z,12Z,15Z)/19:0); PC(18:3(9Z,12Z,15Z)/19:1(9Z)); PC(18:3(9Z,12Z,15Z)/20:3(5Z,11Z,14Z)-O(8,9)); PC(18:3(9Z,12Z,15Z)/20:3(5Z,8Z,11Z)-O(14R,15S)); PC(18:3(9Z,12Z,15Z)/20:3(5Z,8Z,14Z)-O(11S,12R)); PC(18:3(9Z,12Z,15Z)/20:3(6,8,11)-OH(5)); PC(18:3(9Z,12Z,15Z)/20:3(8Z,11Z,14Z)-2OH(5,6)); PC(18:3(9Z,12Z,15Z)/20:3(8Z,11Z,14Z)-O(5,6)); PC(18:3(9Z,12Z,15Z)/20:4(5E,8Z,12Z,14Z)-OH(11R)); PC(18:3(9Z,12Z,15Z)/20:4(5Z,7E,11Z,14Z)-OH(9)); PC(18:3(9Z,12Z,15Z)/20:4(5Z,8Z,10E,14Z)-OH(12S)); PC(18:3(9Z,12Z,15Z)/20:4(5Z,8Z,11Z,13E)+=O(15)); PC(18:3(9Z,12Z,15Z)/20:4(5Z,8Z,11Z,13E)-OH(15S)); PC(18:3(9Z,12Z,15Z)/20:4(5Z,8Z,11Z,14Z)-OH(16R)); PC(18:3(9Z,12Z,15Z)/20:4(5Z,8Z,11Z,14Z)-OH(17)); PC(18:3(9Z,12Z,15Z)/20:4(5Z,8Z,11Z,14Z)-OH(18R)); PC(18:3(9Z,12Z,15Z)/20:4(5Z,8Z,11Z,14Z)-OH(19S)); PC(18:3(9Z,12Z,15Z)/20:4(5Z,8Z,11Z,14Z)-OH(20)); PC(18:3(9Z,12Z,15Z)/20:4(6E,8Z,11Z,13E)-2OH(5S,15S)); PC(18:3(9Z,12Z,15Z)/20:4(6E,8Z,11Z,14Z)+=O(5)); PC(18:3(9Z,12Z,15Z)/20:4(6E,8Z,11Z,14Z)-OH(5S)); PC(18:3(9Z,12Z,15Z)/20:4(6Z,8E,10E,14Z)-2OH(5S,12R)); PC(18:3(9Z,12Z,15Z)/20:4(7E,9E,11Z,13E)-3OH(5S,6R,15S)); PC(18:3(9Z,12Z,15Z)/20:4(8Z,11Z,14Z,17Z)-2OH(5S,6R)); PC(18:3(9Z,12Z,15Z)/20:5(5Z,8Z,10E,14Z,17Z)-OH(12)); PC(18:3(9Z,12Z,15Z)/20:5(5Z,8Z,11Z,14Z,16E)-OH(18)); PC(18:3(9Z,12Z,15Z)/20:5(5Z,8Z,11Z,14Z,16E)-OH(18R)); PC(18:3(9Z,12Z,15Z)/20:5(6E,8Z,11Z,14Z,17Z)-OH(5)); PC(18:3(9Z,12Z,15Z)/20:5(7Z,9Z,11E,13E,17Z)-3OH(5,6,15)); PC(18:3(9Z,12Z,15Z)/22:5(4Z,7Z,10Z,13Z,19Z)-O(16,17)); PC(18:3(9Z,12Z,15Z)/22:6(4Z,7Z,10Z,12E,16Z,19Z)-OH(14)); PC(18:3(9Z,12Z,15Z)/22:6(4Z,7Z,10Z,13E,15E,19Z)-OH(17)); PC(18:3(9Z,12Z,15Z)/22:6(4Z,7Z,11E,13Z,15E,19Z)-2OH(10S,17)); PC(18:3(9Z,12Z,15Z)/22:6(4Z,8Z,10Z,13Z,16Z,19Z)-OH(7)); PC(18:3(9Z,12Z,15Z)/22:6(5Z,7Z,10Z,13Z,16Z,19Z)-OH(4)); PC(18:3(9Z,12Z,15Z)/22:6(5Z,8E,10Z,13Z,15E,19Z)-2OH(7S, 17S)); PC(18:3(9Z,12Z,15Z)/5-iso PGF2VI); PC(18:3(9Z,12Z,15Z)/6 keto-PGF1alpha); PC(18:3(9Z,12Z,15Z)/LTE4); PC(18:3(9Z,12Z,15Z)/PGD1); PC(18:3(9Z,12Z,15Z)/PGD2); PC(18:3(9Z,12Z,15Z)/PGE1); PC(18:3(9Z,12Z,15Z)/PGE2); PC(18:3(9Z,12Z,15Z)/PGF1alpha); PC(18:3(9Z,12Z,15Z)/PGF2alpha); PC(18:3(9Z,12Z,15Z)/PGJ2); PC(18:3(9Z,12Z,15Z)/TXB2); PC(18:4(6Z,9Z,12Z,15Z)/18:1(12Z)-2OH(9,10)); PC(18:4(6Z,9Z,12Z,15Z)/18:1(12Z)-O(9S,10R)); PC(18:4(6Z,9Z,12Z,15Z)/18:1(9Z)-O(12,13)); PC(18:4(6Z,9Z,12Z,15Z)/18:2(10E,12Z)+=O(9)); PC(18:4(6Z,9Z,12Z,15Z)/18:2(9Z,11E)+=O(13)); PC(18:4(6Z,9Z,12Z,15Z)/18:3(10,12,15)-OH(9)); PC(18:4(6Z,9Z,12Z,15Z)/18:3(9,11,15)-OH(13)); PC(18:4(6Z,9Z,12Z,15Z)/20:3(5Z,11Z,14Z)-O(8,9)); PC(18:4(6Z,9Z,12Z,15Z)/20:3(5Z,8Z,11Z)-O(14R,15S)); PC(18:4(6Z,9Z,12Z,15Z)/20:3(5Z,8Z,14Z)-O(11S,12R)); PC(18:4(6Z,9Z,12Z,15Z)/20:3(6,8,11)-OH(5)); PC(18:4(6Z,9Z,12Z,15Z)/20:3(8Z,11Z,14Z)-2OH(5,6)); PC(18:4(6Z,9Z,12Z,15Z)/20:3(8Z,11Z,14Z)-O(5,6)); PC(18:4(6Z,9Z,12Z,15Z)/20:4(5E,8Z,12Z,14Z)-OH(11R)); PC(18:4(6Z,9Z,12Z,15Z)/20:4(5Z,7E,11Z,14Z)-OH(9)); PC(18:4(6Z,9Z,12Z,15Z)/20:4(5Z,8Z,10E,14Z)-OH(12S)); PC(18:4(6Z,9Z,12Z,15Z)/20:4(5Z,8Z,11Z,13E)+=O(15)); PC(18:4(6Z,9Z,12Z,15Z)/20:4(5Z,8Z,11Z,13E)-OH(15S)); PC(18:4(6Z,9Z,12Z,15Z)/20:4(5Z,8Z,11Z,14Z)-OH(16R)); PC(18:4(6Z,9Z,12Z,15Z)/20:4(5Z,8Z,11Z,14Z)-OH(17)); PC(18:4(6Z,9Z,12Z,15Z)/20:4(5Z,8Z,11Z,14Z)-OH(18R)); PC(18:4(6Z,9Z,12Z,15Z)/20:4(5Z,8Z,11Z,14Z)-OH(19S)); PC(18:4(6Z,9Z,12Z,15Z)/20:4(5Z,8Z,11Z,14Z)-OH(20)); PC(18:4(6Z,9Z,12Z,15Z)/20:4(6E,8Z,11Z,13E)-2OH(5S,15S)); PC(18:4(6Z,9Z,12Z,15Z)/20:4(6E,8Z,11Z,14Z)+=O(5)); PC(18:4(6Z,9Z,12Z,15Z)/20:4(6E,8Z,11Z,14Z)-OH(5S)); PC(18:4(6Z,9Z,12Z,15Z)/20:4(6Z,8E,10E,14Z)-2OH(5S,12R)); PC(18:4(6Z,9Z,12Z,15Z)/20:4(7E,9E,11Z,13E)-3OH(5S,6R,15S)); PC(18:4(6Z,9Z,12Z,15Z)/20:4(8Z,11Z,14Z,17Z)-2OH(5S,6R)); PC(18:4(6Z,9Z,12Z,15Z)/20:5(5Z,8Z,10E,14Z,17Z)-OH(12)); PC(18:4(6Z,9Z,12Z,15Z)/20:5(5Z,8Z,11Z,14Z,16E)-OH(18)); PC(18:4(6Z,9Z,12Z,15Z)/20:5(5Z,8Z,11Z,14Z,16E)-OH(18R)); PC(18:4(6Z,9Z,12Z,15Z)/20:5(6E,8Z,11Z,14Z,17Z)-OH(5)); PC(18:4(6Z,9Z,12Z,15Z)/20:5(7Z,9Z,11E,13E,17Z)-3OH(5,6,15)); PC(18:4(6Z,9Z,12Z,15Z)/22:5(4Z,7Z,10Z,13Z,19Z)-O(16,17)); PC(18:4(6Z,9Z,12Z,15Z)/22:6(4Z,7Z,10Z,12E,16Z,19Z)-OH(14)); PC(18:4(6Z,9Z,12Z,15Z)/22:6(4Z,7Z,10Z,13E,15E,19Z)-OH(17)); PC(18:4(6Z,9Z,12Z,15Z)/22:6(4Z,7Z,11E,13Z,15E,19Z)-2OH(10S,17)); PC(18:4(6Z,9Z,12Z,15Z)/22:6(4Z,8Z,10Z,13Z,16Z,19Z)-OH(7)); PC(18:4(6Z,9Z,12Z,15Z)/22:6(5Z,7Z,10Z,13Z,16Z,19Z)-OH(4)); PC(18:4(6Z,9Z,12Z,15Z)/22:6(5Z,8E,10Z,13Z,15E,19Z)-2OH(7S, 17S)); PC(18:4(6Z,9Z,12Z,15Z)/5-iso PGF2VI); PC(18:4(6Z,9Z,12Z,15Z)/6 keto-PGF1alpha); PC(18:4(6Z,9Z,12Z,15Z)/LTE4); PC(18:4(6Z,9Z,12Z,15Z)/PGD1); PC(18:4(6Z,9Z,12Z,15Z)/PGD2); PC(18:4(6Z,9Z,12Z,15Z)/PGE1); PC(18:4(6Z,9Z,12Z,15Z)/PGE2); PC(18:4(6Z,9Z,12Z,15Z)/PGF1alpha); PC(18:4(6Z,9Z,12Z,15Z)/PGF2alpha); PC(18:4(6Z,9Z,12Z,15Z)/PGJ2); PC(18:4(6Z,9Z,12Z,15Z)/TXB2); PC(20:0/18:1(12Z)-2OH(9,10)); PC(20:0/18:1(12Z)-O(9S,10R)); PC(20:0/18:1(9Z)-O(12,13)); PC(20:0/18:2(10E,12Z)+=O(9)); PC(20:0/18:2(9Z,11E)+=O(13)); PC(20:0/18:3(10,12,15)-OH(9)); PC(20:0/18:3(9,11,15)-OH(13)); PC(20:0/20:3(5Z,11Z,14Z)-O(8,9)); PC(20:0/20:3(5Z,8Z,11Z)-O(14R,15S)); PC(20:0/20:3(5Z,8Z,14Z)-O(11S,12R)); PC(20:0/20:3(6,8,11)-OH(5)); PC(20:0/20:3(8Z,11Z,14Z)-2OH(5,6)); PC(20:0/20:3(8Z,11Z,14Z)-O(5,6)); PC(20:0/20:4(5E,8Z,12Z,14Z)-OH(11R)); PC(20:0/20:4(5Z,7E,11Z,14Z)-OH(9)); PC(20:0/20:4(5Z,8Z,10E,14Z)-OH(12S)); PC(20:0/20:4(5Z,8Z,11Z,13E)+=O(15)); PC(20:0/20:4(5Z,8Z,11Z,13E)-OH(15S)); PC(20:0/20:4(5Z,8Z,11Z,14Z)-OH(16R)); PC(20:0/20:4(5Z,8Z,11Z,14Z)-OH(17)); PC(20:0/20:4(5Z,8Z,11Z,14Z)-OH(18R)); PC(20:0/20:4(5Z,8Z,11Z,14Z)-OH(19S)); PC(20:0/20:4(5Z,8Z,11Z,14Z)-OH(20)); PC(20:0/20:4(6E,8Z,11Z,13E)-2OH(5S,15S)); PC(20:0/20:4(6E,8Z,11Z,14Z)+=O(5)); PC(20:0/20:4(6E,8Z,11Z,14Z)-OH(5S)); PC(20:0/20:4(6Z,8E,10E,14Z)-2OH(5S,12R)); PC(20:0/20:4(7E,9E,11Z,13E)-3OH(5S,6R,15S)); PC(20:0/20:4(8Z,11Z,14Z,17Z)-2OH(5S,6R)); PC(20:0/20:5(5Z,8Z,10E,14Z,17Z)-OH(12)); PC(20:0/20:5(5Z,8Z,11Z,14Z,16E)-OH(18)); PC(20:0/20:5(5Z,8Z,11Z,14Z,16E)-OH(18R)); PC(20:0/20:5(6E,8Z,11Z,14Z,17Z)-OH(5)); PC(20:0/20:5(7Z,9Z,11E,13E,17Z)-3OH(5,6,15)); PC(20:0/22:5(4Z,7Z,10Z,13Z,19Z)-O(16,17)); PC(20:0/22:6(4Z,7Z,10Z,12E,16Z,19Z)-OH(14)); PC(20:0/22:6(4Z,7Z,10Z,13E,15E,19Z)-OH(17)); PC(20:0/22:6(4Z,7Z,11E,13Z,15E,19Z)-2OH(10S,17)); PC(20:0/22:6(4Z,8Z,10Z,13Z,16Z,19Z)-OH(7)); PC(20:0/22:6(5Z,7Z,10Z,13Z,16Z,19Z)-OH(4)); PC(20:0/22:6(5Z,8E,10Z,13Z,15E,19Z)-2OH(7S, 17S)); PC(20:0/5-iso PGF2VI); PC(20:0/6 keto-PGF1alpha); PC(20:0/LTE4); PC(20:0/PGD1); PC(20:0/PGD2); PC(20:0/PGE1); PC(20:0/PGE2); PC(20:0/PGF1alpha); PC(20:0/PGF2alpha); PC(20:0/PGJ2); PC(20:0/TXB2); PC(20:1(11Z)/18:1(12Z)-2OH(9,10)); PC(20:1(11Z)/18:1(12Z)-O(9S,10R)); PC(20:1(11Z)/18:1(9Z)-O(12,13)); PC(20:1(11Z)/18:2(10E,12Z)+=O(9)); PC(20:1(11Z)/18:2(9Z,11E)+=O(13)); PC(20:1(11Z)/18:3(10,12,15)-OH(9)); PC(20:1(11Z)/18:3(9,11,15)-OH(13)); PC(20:1(11Z)/20:3(5Z,11Z,14Z)-O(8,9)); PC(20:1(11Z)/20:3(5Z,8Z,11Z)-O(14R,15S)); PC(20:1(11Z)/20:3(5Z,8Z,14Z)-O(11S,12R)); PC(20:1(11Z)/20:3(6,8,11)-OH(5)); PC(20:1(11Z)/20:3(8Z,11Z,14Z)-2OH(5,6)); PC(20:1(11Z)/20:3(8Z,11Z,14Z)-O(5,6)); PC(20:1(11Z)/20:4(5E,8Z,12Z,14Z)-OH(11R)); PC(20:1(11Z)/20:4(5Z,7E,11Z,14Z)-OH(9)); PC(20:1(11Z)/20:4(5Z,8Z,10E,14Z)-OH(12S)); PC(20:1(11Z)/20:4(5Z,8Z,11Z,13E)+=O(15)); PC(20:1(11Z)/20:4(5Z,8Z,11Z,13E)-OH(15S)); PC(20:1(11Z)/20:4(5Z,8Z,11Z,14Z)-OH(16R)); PC(20:1(11Z)/20:4(5Z,8Z,11Z,14Z)-OH(17)); PC(20:1(11Z)/20:4(5Z,8Z,11Z,14Z)-OH(18R)); PC(20:1(11Z)/20:4(5Z,8Z,11Z,14Z)-OH(19S)); PC(20:1(11Z)/20:4(5Z,8Z,11Z,14Z)-OH(20)); PC(20:1(11Z)/20:4(6E,8Z,11Z,13E)-2OH(5S,15S)); PC(20:1(11Z)/20:4(6E,8Z,11Z,14Z)+=O(5)); PC(20:1(11Z)/20:4(6E,8Z,11Z,14Z)-OH(5S)); PC(20:1(11Z)/20:4(6Z,8E,10E,14Z)-2OH(5S,12R)); PC(20:1(11Z)/20:4(7E,9E,11Z,13E)-3OH(5S,6R,15S)); PC(20:1(11Z)/20:4(8Z,11Z,14Z,17Z)-2OH(5S,6R)); PC(20:1(11Z)/20:5(5Z,8Z,10E,14Z,17Z)-OH(12)); PC(20:1(11Z)/20:5(5Z,8Z,11Z,14Z,16E)-OH(18)); PC(20:1(11Z)/20:5(5Z,8Z,11Z,14Z,16E)-OH(18R)); PC(20:1(11Z)/20:5(6E,8Z,11Z,14Z,17Z)-OH(5)); PC(20:1(11Z)/20:5(7Z,9Z,11E,13E,17Z)-3OH(5,6,15)); PC(20:1(11Z)/22:5(4Z,7Z,10Z,13Z,19Z)-O(16,17)); PC(20:1(11Z)/22:6(4Z,7Z,10Z,12E,16Z,19Z)-OH(14)); PC(20:1(11Z)/22:6(4Z,7Z,10Z,13E,15E,19Z)-OH(17)); PC(20:1(11Z)/22:6(4Z,7Z,11E,13Z,15E,19Z)-2OH(10S,17)); PC(20:1(11Z)/22:6(4Z,8Z,10Z,13Z,16Z,19Z)-OH(7)); PC(20:1(11Z)/22:6(5Z,7Z,10Z,13Z,16Z,19Z)-OH(4)); PC(20:1(11Z)/22:6(5Z,8E,10Z,13Z,15E,19Z)-2OH(7S, 17S)); PC(20:1(11Z)/5-iso PGF2VI); PC(20:1(11Z)/6 keto-PGF1alpha); PC(20:1(11Z)/LTE4); PC(20:1(11Z)/PGD1); PC(20:1(11Z)/PGD2); PC(20:1(11Z)/PGE1); PC(20:1(11Z)/PGE2); PC(20:1(11Z)/PGF1alpha); PC(20:1(11Z)/PGF2alpha); PC(20:1(11Z)/PGJ2); PC(20:1(11Z)/TXB2); PC(20:2(11Z,14Z)/18:1(12Z)-2OH(9,10)); PC(20:2(11Z,14Z)/18:1(12Z)-O(9S,10R)); PC(20:2(11Z,14Z)/18:1(9Z)-O(12,13)); PC(20:2(11Z,14Z)/18:2(10E,12Z)+=O(9)); PC(20:2(11Z,14Z)/18:2(9Z,11E)+=O(13)); PC(20:2(11Z,14Z)/18:3(10,12,15)-OH(9)); PC(20:2(11Z,14Z)/18:3(9,11,15)-OH(13)); PC(20:2(11Z,14Z)/20:3(5Z,11Z,14Z)-O(8,9)); PC(20:2(11Z,14Z)/20:3(5Z,8Z,11Z)-O(14R,15S)); PC(20:2(11Z,14Z)/20:3(5Z,8Z,14Z)-O(11S,12R)); PC(20:2(11Z,14Z)/20:3(6,8,11)-OH(5)); PC(20:2(11Z,14Z)/20:3(8Z,11Z,14Z)-2OH(5,6)); PC(20:2(11Z,14Z)/20:3(8Z,11Z,14Z)-O(5,6)); PC(20:2(11Z,14Z)/20:4(5E,8Z,12Z,14Z)-OH(11R)); PC(20:2(11Z,14Z)/20:4(5Z,7E,11Z,14Z)-OH(9)); PC(20:2(11Z,14Z)/20:4(5Z,8Z,10E,14Z)-OH(12S)); PC(20:2(11Z,14Z)/20:4(5Z,8Z,11Z,13E)+=O(15)); PC(20:2(11Z,14Z)/20:4(5Z,8Z,11Z,13E)-OH(15S)); PC(20:2(11Z,14Z)/20:4(5Z,8Z,11Z,14Z)-OH(16R)); PC(20:2(11Z,14Z)/20:4(5Z,8Z,11Z,14Z)-OH(17)); PC(20:2(11Z,14Z)/20:4(5Z,8Z,11Z,14Z)-OH(18R)); PC(20:2(11Z,14Z)/20:4(5Z,8Z,11Z,14Z)-OH(19S)); PC(20:2(11Z,14Z)/20:4(5Z,8Z,11Z,14Z)-OH(20)); PC(20:2(11Z,14Z)/20:4(6E,8Z,11Z,13E)-2OH(5S,15S)); PC(20:2(11Z,14Z)/20:4(6E,8Z,11Z,14Z)+=O(5)); PC(20:2(11Z,14Z)/20:4(6E,8Z,11Z,14Z)-OH(5S)); PC(20:2(11Z,14Z)/20:4(6Z,8E,10E,14Z)-2OH(5S,12R)); PC(20:2(11Z,14Z)/20:4(7E,9E,11Z,13E)-3OH(5S,6R,15S)); PC(20:2(11Z,14Z)/20:4(8Z,11Z,14Z,17Z)-2OH(5S,6R)); PC(20:2(11Z,14Z)/20:5(5Z,8Z,10E,14Z,17Z)-OH(12)); PC(20:2(11Z,14Z)/20:5(5Z,8Z,11Z,14Z,16E)-OH(18)); PC(20:2(11Z,14Z)/20:5(5Z,8Z,11Z,14Z,16E)-OH(18R)); PC(20:2(11Z,14Z)/20:5(6E,8Z,11Z,14Z,17Z)-OH(5)); PC(20:2(11Z,14Z)/20:5(7Z,9Z,11E,13E,17Z)-3OH(5,6,15)); PC(20:2(11Z,14Z)/22:5(4Z,7Z,10Z,13Z,19Z)-O(16,17)); PC(20:2(11Z,14Z)/22:6(4Z,7Z,10Z,12E,16Z,19Z)-OH(14)); PC(20:2(11Z,14Z)/22:6(4Z,7Z,10Z,13E,15E,19Z)-OH(17)); PC(20:2(11Z,14Z)/22:6(4Z,7Z,11E,13Z,15E,19Z)-2OH(10S,17)); PC(20:2(11Z,14Z)/22:6(4Z,8Z,10Z,13Z,16Z,19Z)-OH(7)); PC(20:2(11Z,14Z)/22:6(5Z,7Z,10Z,13Z,16Z,19Z)-OH(4)); PC(20:2(11Z,14Z)/22:6(5Z,8E,10Z,13Z,15E,19Z)-2OH(7S, 17S)); PC(20:2(11Z,14Z)/5-iso PGF2VI); PC(20:2(11Z,14Z)/6 keto-PGF1alpha); PC(20:2(11Z,14Z)/LTE4); PC(20:2(11Z,14Z)/PGD1); PC(20:2(11Z,14Z)/PGD2); PC(20:2(11Z,14Z)/PGE1); PC(20:2(11Z,14Z)/PGE2); PC(20:2(11Z,14Z)/PGF1alpha); PC(20:2(11Z,14Z)/PGF2alpha); PC(20:2(11Z,14Z)/PGJ2); PC(20:2(11Z,14Z)/TXB2); PC(20:3(5Z,11Z,14Z)-O(8,9)/14:0); PC(20:3(5Z,11Z,14Z)-O(8,9)/14:1(9Z)); PC(20:3(5Z,11Z,14Z)-O(8,9)/15:0); PC(20:3(5Z,11Z,14Z)-O(8,9)/16:0); PC(20:3(5Z,11Z,14Z)-O(8,9)/16:1(9Z)); PC(20:3(5Z,11Z,14Z)-O(8,9)/17:0); PC(20:3(5Z,11Z,14Z)-O(8,9)/18:0); PC(20:3(5Z,11Z,14Z)-O(8,9)/18:1(11Z)); PC(20:3(5Z,11Z,14Z)-O(8,9)/18:1(9Z)); PC(20:3(5Z,11Z,14Z)-O(8,9)/18:2(9Z,12Z)); PC(20:3(5Z,11Z,14Z)-O(8,9)/18:3(6Z,9Z,12Z)); PC(20:3(5Z,11Z,14Z)-O(8,9)/18:3(9Z,12Z,15Z)); PC(20:3(5Z,11Z,14Z)-O(8,9)/18:4(6Z,9Z,12Z,15Z)); PC(20:3(5Z,11Z,14Z)-O(8,9)/20:0); PC(20:3(5Z,11Z,14Z)-O(8,9)/20:1(11Z)); PC(20:3(5Z,11Z,14Z)-O(8,9)/20:2(11Z,14Z)); PC(20:3(5Z,11Z,14Z)-O(8,9)/20:3(8Z,11Z,14Z)); PC(20:3(5Z,11Z,14Z)-O(8,9)/20:4(5Z,8Z,11Z,14Z)); PC(20:3(5Z,11Z,14Z)-O(8,9)/20:4(8Z,11Z,14Z,17Z)); PC(20:3(5Z,11Z,14Z)-O(8,9)/20:5(5Z,8Z,11Z,14Z,17Z)); PC(20:3(5Z,11Z,14Z)-O(8,9)/22:0); PC(20:3(5Z,11Z,14Z)-O(8,9)/22:1(13Z)); PC(20:3(5Z,11Z,14Z)-O(8,9)/22:2(13Z,16Z)); PC(20:3(5Z,11Z,14Z)-O(8,9)/22:3(10Z,13Z,16Z)); PC(20:3(5Z,11Z,14Z)-O(8,9)/22:4(7Z,10Z,13Z,16Z)); PC(20:3(5Z,11Z,14Z)-O(8,9)/22:5(4Z,7Z,10Z,13Z,16Z)); PC(20:3(5Z,11Z,14Z)-O(8,9)/22:5(7Z,10Z,13Z,16Z,19Z)); PC(20:3(5Z,11Z,14Z)-O(8,9)/22:6(4Z,7Z,10Z,13Z,16Z,19Z)); PC(20:3(5Z,11Z,14Z)-O(8,9)/24:0); PC(20:3(5Z,11Z,14Z)-O(8,9)/24:1(15Z)); PC(20:3(5Z,11Z,14Z)-O(8,9)/2:0); PC(20:3(5Z,11Z,14Z)-O(8,9)/DiMe(11,3)); PC(20:3(5Z,11Z,14Z)-O(8,9)/DiMe(11,5)); PC(20:3(5Z,11Z,14Z)-O(8,9)/DiMe(13,5)); PC(20:3(5Z,11Z,14Z)-O(8,9)/DiMe(9,3)); PC(20:3(5Z,11Z,14Z)-O(8,9)/DiMe(9,5)); PC(20:3(5Z,11Z,14Z)-O(8,9)/P-16:0); PC(20:3(5Z,11Z,14Z)-O(8,9)/P-18:0); PC(20:3(5Z,11Z,14Z)-O(8,9)/P-18:1(11Z)); PC(20:3(5Z,11Z,14Z)-O(8,9)/P-18:1(9Z)); PC(20:3(5Z,8Z,11Z)-O(14R,15S)/14:0); PC(20:3(5Z,8Z,11Z)-O(14R,15S)/14:1(9Z)); PC(20:3(5Z,8Z,11Z)-O(14R,15S)/15:0); PC(20:3(5Z,8Z,11Z)-O(14R,15S)/16:0); PC(20:3(5Z,8Z,11Z)-O(14R,15S)/16:1(9Z)); PC(20:3(5Z,8Z,11Z)-O(14R,15S)/17:0); PC(20:3(5Z,8Z,11Z)-O(14R,15S)/18:0); PC(20:3(5Z,8Z,11Z)-O(14R,15S)/18:1(11Z)); PC(20:3(5Z,8Z,11Z)-O(14R,15S)/18:1(9Z)); PC(20:3(5Z,8Z,11Z)-O(14R,15S)/18:2(9Z,12Z)); PC(20:3(5Z,8Z,11Z)-O(14R,15S)/18:3(6Z,9Z,12Z)); PC(20:3(5Z,8Z,11Z)-O(14R,15S)/18:3(9Z,12Z,15Z)); PC(20:3(5Z,8Z,11Z)-O(14R,15S)/18:4(6Z,9Z,12Z,15Z)); PC(20:3(5Z,8Z,11Z)-O(14R,15S)/20:0); PC(20:3(5Z,8Z,11Z)-O(14R,15S)/20:1(11Z)); PC(20:3(5Z,8Z,11Z)-O(14R,15S)/20:2(11Z,14Z)); PC(20:3(5Z,8Z,11Z)-O(14R,15S)/20:3(5Z,8Z,11Z)); PC(20:3(5Z,8Z,11Z)-O(14R,15S)/20:3(8Z,11Z,14Z)); PC(20:3(5Z,8Z,11Z)-O(14R,15S)/20:4(5Z,8Z,11Z,14Z)); PC(20:3(5Z,8Z,11Z)-O(14R,15S)/20:4(8Z,11Z,14Z,17Z)); PC(20:3(5Z,8Z,11Z)-O(14R,15S)/20:5(5Z,8Z,11Z,14Z,17Z)); PC(20:3(5Z,8Z,11Z)-O(14R,15S)/22:0); PC(20:3(5Z,8Z,11Z)-O(14R,15S)/22:1(13Z)); PC(20:3(5Z,8Z,11Z)-O(14R,15S)/22:2(13Z,16Z)); PC(20:3(5Z,8Z,11Z)-O(14R,15S)/22:3(10Z,13Z,16Z)); PC(20:3(5Z,8Z,11Z)-O(14R,15S)/22:4(7Z,10Z,13Z,16Z)); PC(20:3(5Z,8Z,11Z)-O(14R,15S)/22:5(4Z,7Z,10Z,13Z,16Z)); PC(20:3(5Z,8Z,11Z)-O(14R,15S)/22:5(7Z,10Z,13Z,16Z,19Z)); PC(20:3(5Z,8Z,11Z)-O(14R,15S)/22:6(4Z,7Z,10Z,13Z,16Z,19Z)); PC(20:3(5Z,8Z,11Z)-O(14R,15S)/24:0); PC(20:3(5Z,8Z,11Z)-O(14R,15S)/24:1(15Z)); PC(20:3(5Z,8Z,11Z)-O(14R,15S)/2:0); PC(20:3(5Z,8Z,11Z)-O(14R,15S)/DiMe(11,3)); PC(20:3(5Z,8Z,11Z)-O(14R,15S)/DiMe(11,5)); PC(20:3(5Z,8Z,11Z)-O(14R,15S)/DiMe(13,5)); PC(20:3(5Z,8Z,11Z)-O(14R,15S)/DiMe(9,3)); PC(20:3(5Z,8Z,11Z)-O(14R,15S)/DiMe(9,5)); PC(20:3(5Z,8Z,11Z)-O(14R,15S)/P-16:0); PC(20:3(5Z,8Z,11Z)-O(14R,15S)/P-18:0); PC(20:3(5Z,8Z,11Z)-O(14R,15S)/P-18:1(11Z)); PC(20:3(5Z,8Z,11Z)-O(14R,15S)/P-18:1(9Z)); PC(20:3(5Z,8Z,11Z)/18:1(12Z)-2OH(9,10)); PC(20:3(5Z,8Z,11Z)/18:1(12Z)-O(9S,10R)); PC(20:3(5Z,8Z,11Z)/18:1(9Z)-O(12,13)); PC(20:3(5Z,8Z,11Z)/18:2(10E,12Z)+=O(9)); PC(20:3(5Z,8Z,11Z)/18:2(9Z,11E)+=O(13)); PC(20:3(5Z,8Z,11Z)/18:3(10,12,15)-OH(9)); PC(20:3(5Z,8Z,11Z)/18:3(9,11,15)-OH(13)); PC(20:3(5Z,8Z,11Z)/20:3(5Z,11Z,14Z)-O(8,9)); PC(20:3(5Z,8Z,11Z)/20:3(5Z,8Z,11Z)-O(14R,15S)); PC(20:3(5Z,8Z,11Z)/20:3(5Z,8Z,14Z)-O(11S,12R)); PC(20:3(5Z,8Z,11Z)/20:3(6,8,11)-OH(5)); PC(20:3(5Z,8Z,11Z)/20:3(8Z,11Z,14Z)-2OH(5,6)); PC(20:3(5Z,8Z,11Z)/20:3(8Z,11Z,14Z)-O(5,6)); PC(20:3(5Z,8Z,11Z)/20:4(5E,8Z,12Z,14Z)-OH(11R)); PC(20:3(5Z,8Z,11Z)/20:4(5Z,7E,11Z,14Z)-OH(9)); PC(20:3(5Z,8Z,11Z)/20:4(5Z,8Z,10E,14Z)-OH(12S)); PC(20:3(5Z,8Z,11Z)/20:4(5Z,8Z,11Z,13E)+=O(15)); PC(20:3(5Z,8Z,11Z)/20:4(5Z,8Z,11Z,13E)-OH(15S)); PC(20:3(5Z,8Z,11Z)/20:4(5Z,8Z,11Z,14Z)-OH(16R)); PC(20:3(5Z,8Z,11Z)/20:4(5Z,8Z,11Z,14Z)-OH(17)); PC(20:3(5Z,8Z,11Z)/20:4(5Z,8Z,11Z,14Z)-OH(18R)); PC(20:3(5Z,8Z,11Z)/20:4(5Z,8Z,11Z,14Z)-OH(19S)); PC(20:3(5Z,8Z,11Z)/20:4(5Z,8Z,11Z,14Z)-OH(20)); PC(20:3(5Z,8Z,11Z)/20:4(6E,8Z,11Z,13E)-2OH(5S,15S)); PC(20:3(5Z,8Z,11Z)/20:4(6E,8Z,11Z,14Z)+=O(5)); PC(20:3(5Z,8Z,11Z)/20:4(6E,8Z,11Z,14Z)-OH(5S)); PC(20:3(5Z,8Z,11Z)/20:4(6Z,8E,10E,14Z)-2OH(5S,12R)); PC(20:3(5Z,8Z,11Z)/20:4(7E,9E,11Z,13E)-3OH(5S,6R,15S)); PC(20:3(5Z,8Z,11Z)/20:4(8Z,11Z,14Z,17Z)-2OH(5S,6R)); PC(20:3(5Z,8Z,11Z)/20:5(5Z,8Z,10E,14Z,17Z)-OH(12)); PC(20:3(5Z,8Z,11Z)/20:5(5Z,8Z,11Z,14Z,16E)-OH(18)); PC(20:3(5Z,8Z,11Z)/20:5(5Z,8Z,11Z,14Z,16E)-OH(18R)); PC(20:3(5Z,8Z,11Z)/20:5(6E,8Z,11Z,14Z,17Z)-OH(5)); PC(20:3(5Z,8Z,11Z)/20:5(7Z,9Z,11E,13E,17Z)-3OH(5,6,15)); PC(20:3(5Z,8Z,11Z)/22:5(4Z,7Z,10Z,13Z,19Z)-O(16,17)); PC(20:3(5Z,8Z,11Z)/22:6(4Z,7Z,10Z,12E,16Z,19Z)-OH(14)); PC(20:3(5Z,8Z,11Z)/22:6(4Z,7Z,10Z,13E,15E,19Z)-OH(17)); PC(20:3(5Z,8Z,11Z)/22:6(4Z,7Z,11E,13Z,15E,19Z)-2OH(10S,17)); PC(20:3(5Z,8Z,11Z)/22:6(4Z,8Z,10Z,13Z,16Z,19Z)-OH(7)); PC(20:3(5Z,8Z,11Z)/22:6(5Z,7Z,10Z,13Z,16Z,19Z)-OH(4)); PC(20:3(5Z,8Z,11Z)/22:6(5Z,8E,10Z,13Z,15E,19Z)-2OH(7S, 17S)); PC(20:3(5Z,8Z,11Z)/5-iso PGF2VI); PC(20:3(5Z,8Z,11Z)/6 keto-PGF1alpha); PC(20:3(5Z,8Z,11Z)/LTE4); PC(20:3(5Z,8Z,11Z)/PGD1); PC(20:3(5Z,8Z,11Z)/PGD2); PC(20:3(5Z,8Z,11Z)/PGE1); PC(20:3(5Z,8Z,11Z)/PGE2); PC(20:3(5Z,8Z,11Z)/PGF1alpha); PC(20:3(5Z,8Z,11Z)/PGF2alpha); PC(20:3(5Z,8Z,11Z)/PGJ2); PC(20:3(5Z,8Z,11Z)/TXB2); PC(20:3(5Z,8Z,14Z)-O(11S,12R)/14:0); PC(20:3(5Z,8Z,14Z)-O(11S,12R)/14:1(9Z)); PC(20:3(5Z,8Z,14Z)-O(11S,12R)/15:0); PC(20:3(5Z,8Z,14Z)-O(11S,12R)/16:0); PC(20:3(5Z,8Z,14Z)-O(11S,12R)/16:1(9Z)); PC(20:3(5Z,8Z,14Z)-O(11S,12R)/17:0); PC(20:3(5Z,8Z,14Z)-O(11S,12R)/18:0); PC(20:3(5Z,8Z,14Z)-O(11S,12R)/18:1(11Z)); PC(20:3(5Z,8Z,14Z)-O(11S,12R)/18:1(9Z)); PC(20:3(5Z,8Z,14Z)-O(11S,12R)/18:2(9Z,12Z)); PC(20:3(5Z,8Z,14Z)-O(11S,12R)/18:3(6Z,9Z,12Z)); PC(20:3(5Z,8Z,14Z)-O(11S,12R)/18:3(9Z,12Z,15Z)); PC(20:3(5Z,8Z,14Z)-O(11S,12R)/18:4(6Z,9Z,12Z,15Z)); PC(20:3(5Z,8Z,14Z)-O(11S,12R)/20:0); PC(20:3(5Z,8Z,14Z)-O(11S,12R)/20:1(11Z)); PC(20:3(5Z,8Z,14Z)-O(11S,12R)/20:2(11Z,14Z)); PC(20:3(5Z,8Z,14Z)-O(11S,12R)/20:3(5Z,8Z,11Z)); PC(20:3(5Z,8Z,14Z)-O(11S,12R)/20:3(8Z,11Z,14Z)); PC(20:3(5Z,8Z,14Z)-O(11S,12R)/20:4(5Z,8Z,11Z,14Z)); PC(20:3(5Z,8Z,14Z)-O(11S,12R)/20:4(8Z,11Z,14Z,17Z)); PC(20:3(5Z,8Z,14Z)-O(11S,12R)/20:5(5Z,8Z,11Z,14Z,17Z)); PC(20:3(5Z,8Z,14Z)-O(11S,12R)/22:0); PC(20:3(5Z,8Z,14Z)-O(11S,12R)/22:1(13Z)); PC(20:3(5Z,8Z,14Z)-O(11S,12R)/22:2(13Z,16Z)); PC(20:3(5Z,8Z,14Z)-O(11S,12R)/22:3(10Z,13Z,16Z)); PC(20:3(5Z,8Z,14Z)-O(11S,12R)/22:4(7Z,10Z,13Z,16Z)); PC(20:3(5Z,8Z,14Z)-O(11S,12R)/22:5(4Z,7Z,10Z,13Z,16Z)); PC(20:3(5Z,8Z,14Z)-O(11S,12R)/22:5(7Z,10Z,13Z,16Z,19Z)); PC(20:3(5Z,8Z,14Z)-O(11S,12R)/22:6(4Z,7Z,10Z,13Z,16Z,19Z)); PC(20:3(5Z,8Z,14Z)-O(11S,12R)/24:0); PC(20:3(5Z,8Z,14Z)-O(11S,12R)/24:1(15Z)); PC(20:3(5Z,8Z,14Z)-O(11S,12R)/2:0); PC(20:3(5Z,8Z,14Z)-O(11S,12R)/DiMe(11,3)); PC(20:3(5Z,8Z,14Z)-O(11S,12R)/DiMe(11,5)); PC(20:3(5Z,8Z,14Z)-O(11S,12R)/DiMe(13,5)); PC(20:3(5Z,8Z,14Z)-O(11S,12R)/DiMe(9,3)); PC(20:3(5Z,8Z,14Z)-O(11S,12R)/DiMe(9,5)); PC(20:3(5Z,8Z,14Z)-O(11S,12R)/P-16:0); PC(20:3(5Z,8Z,14Z)-O(11S,12R)/P-18:0); PC(20:3(5Z,8Z,14Z)-O(11S,12R)/P-18:1(11Z)); PC(20:3(5Z,8Z,14Z)-O(11S,12R)/P-18:1(9Z)); PC(20:3(6,8,11)-OH(5)/14:0)

Protein: Membrane-associated phosphatidylinositol transfer protein 1 (gene PITPNM1, UniProt O00562, HMDBP07336, locus 11q13); also called Drosophila retinal degeneration B homolog, NIR-2, PITPnm 1, Phosphatidylinositol transfer protein, membrane-associated 1, Pyk2 N-terminal domain-interacting receptor 2 (part 6 of 12)